One subsystem of Lactobacillus_brevis_EW_SEED_model (opencobra/COBRA.papers), a genome-scale metabolic model of Levilactobacillus brevis EW: 8 reactions and 6 genes.
The model file names no subsystems; reactions are grouped by the subsystem or pathway that their identifiers have in BiGG, VMH, KEGG or MetaCyc, so a group may be only a fragment of its pathway.

1. UDPglucose 4-epimerase, EC 5.1.3.2
   UDP-glucose <=> UDP-galactose  (cytosol_0)
   Genes: LBLWJ_RS0110530 or LBLWJ_RS0111905

2. UTP alpha D galactose 1 phosphate uridylyltransferase, EC 2.7.7.10
   UTP + D-Galactose 1-phosphate <=> PPi + UDP-galactose  (cytosol_0)
   Genes: LBLWJ_RS0110535

3. a-galactosidase (stachyose), EC 3.2.1.22
   H2O + Stachyose => Galactose + Melitose  (cytosol_0)
   Genes: LBLWJ_RS0111300

4. melibiose galactohydrolase, EC 3.2.1.22
   H2O + Melibiose <=> D-Glucose + Galactose  (cytosol_0)
   Genes: LBLWJ_RS0111300

5. ATP:D-galactose 1-phosphotransferase, EC 2.7.1.6
   ATP + Galactose <=> ADP + H+ + D-Galactose 1-phosphate  (cytosol_0)
   Genes: LBLWJ_RS0110525

6. Raffinose galactohydrolase, EC 3.2.1.22
   H2O + Melitose => Sucrose + Galactose  (cytosol_0)
   Genes: LBLWJ_RS0111300

7. sucrose glucohydrolase, EC 3.2.1.10, 3.2.1.20, 3.2.1.48
   H2O + Sucrose => D-Glucose + D-Fructose  (cytosol_0)
   Genes: LBLWJ_RS0108675

8. rxn03838, EC 3.2.1.22
   H2O + Manninotriose => Galactose + Melibiose  (cytosol_0)
   Genes: LBLWJ_RS0111300

Subsystem: Galactose metabolism